# Nucleotide metabolism - Christiangramia sp. OXR-203
KEGG pathway chrn01232
Organism: Christiangramia sp. OXR-203 (Prokaryotes > Bacteria > Bacteroidota > Christiangramia)
Genes are placed on KEGG's reference pathway by orthology. The organism may not use every step.
Only part of this genome's gene assignments is listed here.
Class: Pathway map

[Reactions]
* Xanthosine 5'-phosphate => GMP. ATP + Xanthosine 5'-phosphate + Ammonia <=> AMP + Diphosphate + GMP (R01230, EC 6.3.5.2). Catalysed by GMP synthase (glutamine-hydrolysing): guaA (T8I65_04870).
* Xanthosine 5'-phosphate => GMP. ATP + Xanthosine 5'-phosphate + L-Glutamine + H2O <=> AMP + Diphosphate + GMP + L-Glutamate (R01231, EC 6.3.5.2). Catalysed by GMP synthase (glutamine-hydrolysing): guaA.
* UMP <=> UDP. ATP + UMP <=> ADP + UDP (R00158, EC 2.7.4.22). Catalysed by uridylate kinase: pyrH (T8I65_14135).
* Uridine => UMP. ATP + Uridine <=> ADP + UMP (R00964, EC 2.7.1.48). Catalysed by uridine kinase: udk (T8I65_11110).
* Uridine => UMP. GTP + Uridine <=> GDP + UMP (R00968, EC 2.7.1.48). Catalysed by uridine kinase: udk.
* Cytidine => CMP. ATP + Cytidine <=> ADP + CMP (R00513, EC 2.7.1.48). Catalysed by uridine kinase: udk.
* Cytidine => CMP. GTP + Cytidine <=> GDP + CMP (R00517, EC 2.7.1.48). Catalysed by uridine kinase: udk.
